One subsystem of Shigella_2 (cgj-tang/MAMBO_MCMC_run), a genome-scale metabolic model of Shigella boydii CDC 3083-94: 5 reactions and 11 genes.
The model file names no subsystems; reactions are grouped by the subsystem or pathway that their identifiers have in BiGG, VMH, KEGG or MetaCyc, so a group may be only a fragment of its pathway.

1. S-(hydroxymethyl)glutathione dehydrogenase, EC 1.-.-.-, 1.1.1.284
   NAD + S-(Hydroxymethyl)glutathione <=> NADH + H+ + S-Formylglutathione  (cytosol_0)
   Genes: fig|344609.11.peg.328

2. D arabino hex 3 ulose 6 phosphate isomerase, EC 5.3.1.27
   D-arabino-6-Phospho-hex-3-ulose <=> D-fructose-6-phosphate  (cytosol_0)
   Genes: fig|344609.11.peg.4341

3. ATP:D-fructose-6-phosphate 1-phosphotransferase, EC 2.7.1.11
   ATP + D-fructose-6-phosphate <=> ADP + H+ + D-fructose-1,6-bisphosphate  (cytosol_0)
   Genes: (fig|344609.11.peg.2174) or (fig|344609.11.peg.4800)

4. D-Fructose-1,6-bisphosphate 1-phosphohydrolase, EC 3.1.3.11
   H2O + D-fructose-1,6-bisphosphate => Phosphate + D-fructose-6-phosphate  (cytosol_0)
   Genes: ((fig|344609.11.peg.3698) or (fig|344609.11.peg.4812) or (fig|344609.11.peg.3699)) or (fig|344609.11.peg.5293) or (fig|344609.11.peg.1332)

5. D fructose 1 6 bisphosphate D glyceraldehyde 3 phosphate lyase glycerone phosphate forming, EC 4.1.2.13
   D-fructose-1,6-bisphosphate <=> Glycerone-phosphate + Glyceraldehyde3-phosphate  (cytosol_0)
   Genes: (fig|344609.11.peg.3687) or (fig|344609.11.peg.1261)

Genes: fig|344609.11.peg.2174, fig|344609.11.peg.4800, fig|344609.11.peg.328, fig|344609.11.peg.3698, fig|344609.11.peg.4812, fig|344609.11.peg.3699, fig|344609.11.peg.5293, fig|344609.11.peg.1332, fig|344609.11.peg.3687, fig|344609.11.peg.1261, fig|344609.11.peg.4341

Subsystem: Methane metabolism